Metabolic pathways - Intrasporangium calvum (part 3 of 7)
KEGG pathway ica01100
Organism: Intrasporangium calvum (Prokaryotes > Bacteria > Actinomycetota > Intrasporangium)
Projected from a reference pathway through KEGG orthologs, so not all of it need apply to this organism.
Only part of this genome's gene assignments is listed here.

beta-Oxidation (module M00087, partly present)
7. (S)-3-Hydroxytetradecanoyl-CoA <=> 3-Oxotetradecanoyl-CoA. Reaction R04739.
8. 3-Oxotetradecanoyl-CoA <=> Lauroyl-CoA + Acetyl-CoA. Lauroyl-CoA + Acetyl-CoA <=> CoA + 3-Oxotetradecanoyl-CoA (R03858, EC 2.3.1.16). Catalysed by acetyl-CoA acyltransferase: Intca_1913.
9. Lauroyl-CoA <=> 2-trans-Dodecenoyl-CoA. Lauroyl-CoA + FAD <=> 2-trans-Dodecenoyl-CoA + FADH2 (R03857, EC 1.3.8.7). Catalysed by acyl-CoA dehydrogenase: Intca_0258, Intca_2385, Intca_3142, Intca_3200, Intca_3209.
10. 2-trans-Dodecenoyl-CoA <=> (S)-3-Hydroxydodecanoyl-CoA. (S)-3-Hydroxydodecanoyl-CoA <=> 2-trans-Dodecenoyl-CoA + H2O (R04170, EC 4.2.1.17). Catalysed by enoyl-CoA hydratase: Intca_0259, Intca_2395.
11. (S)-3-Hydroxydodecanoyl-CoA <=> 3-Oxododecanoyl-CoA. Reaction R04741.
12. 3-Oxododecanoyl-CoA <=> Decanoyl-CoA + Acetyl-CoA. Decanoyl-CoA + Acetyl-CoA <=> CoA + 3-Oxododecanoyl-CoA (R04742, EC 2.3.1.16). Catalysed by acetyl-CoA acyltransferase: Intca_1913.
13. Decanoyl-CoA <=> trans-Dec-2-enoyl-CoA. Decanoyl-CoA + FAD <=> trans-Dec-2-enoyl-CoA + FADH2 (R04754, EC 1.3.8.7). Catalysed by acyl-CoA dehydrogenase: Intca_0258, Intca_2385, Intca_3142, Intca_3200, Intca_3209.
14. trans-Dec-2-enoyl-CoA <=> (S)-Hydroxydecanoyl-CoA. (S)-Hydroxydecanoyl-CoA <=> trans-Dec-2-enoyl-CoA + H2O (R04744, EC 4.2.1.17). Catalysed by enoyl-CoA hydratase: Intca_0259, Intca_2395.
15. (S)-Hydroxydecanoyl-CoA <=> 3-Oxodecanoyl-CoA. Reaction R04743.
16. 3-Oxodecanoyl-CoA <=> Octanoyl-CoA + Acetyl-CoA. Octanoyl-CoA + Acetyl-CoA <=> CoA + 3-Oxodecanoyl-CoA (R03778, EC 2.3.1.16). Catalysed by acetyl-CoA acyltransferase: Intca_1913.
17. Octanoyl-CoA <=> trans-Oct-2-enoyl-CoA. Octanoyl-CoA + FAD <=> trans-Oct-2-enoyl-CoA + FADH2 (R03777, EC 1.3.8.7). Catalysed by acyl-CoA dehydrogenase: Intca_0258, Intca_2385, Intca_3142, Intca_3200, Intca_3209.
18. trans-Oct-2-enoyl-CoA <=> (S)-3-Hydroxyoctanoyl-CoA. (S)-3-Hydroxyoctanoyl-CoA <=> trans-Oct-2-enoyl-CoA + H2O (R04746, EC 4.2.1.17). Catalysed by enoyl-CoA hydratase: Intca_0259, Intca_2395.
19. (S)-3-Hydroxyoctanoyl-CoA <=> 3-Oxooctanoyl-CoA. Reaction R04745.
20. 3-Oxooctanoyl-CoA <=> Hexanoyl-CoA + Acetyl-CoA. Hexanoyl-CoA + Acetyl-CoA <=> CoA + 3-Oxooctanoyl-CoA (R04747, EC 2.3.1.16). Catalysed by acetyl-CoA acyltransferase: Intca_1913.
21. Hexanoyl-CoA <=> trans-Hex-2-enoyl-CoA. Hexanoyl-CoA + FAD <=> trans-Hex-2-enoyl-CoA + FADH2 (R04751, EC 1.3.8.7). Catalysed by acyl-CoA dehydrogenase: Intca_0258, Intca_2385, Intca_3142, Intca_3200, Intca_3209.
22. trans-Hex-2-enoyl-CoA <=> (S)-Hydroxyhexanoyl-CoA. (S)-Hydroxyhexanoyl-CoA <=> trans-Hex-2-enoyl-CoA + H2O (R04749, EC 4.2.1.17). Catalysed by enoyl-CoA hydratase: Intca_0259, Intca_2395.
23. (S)-Hydroxyhexanoyl-CoA <=> 3-Oxohexanoyl-CoA. Reaction R04748.
24. 3-Oxohexanoyl-CoA <=> Butanoyl-CoA + Acetyl-CoA. Acetyl-CoA + Butanoyl-CoA <=> CoA + 3-Oxohexanoyl-CoA (R01177, EC 2.3.1.16, 2.3.1.9). Catalysed by acetyl-CoA C-acetyltransferase: Intca_0938, Intca_1413, Intca_1890, Intca_2410; acetyl-CoA acyltransferase: Intca_1913.
25. Butanoyl-CoA <=> Crotonoyl-CoA. Butanoyl-CoA + FAD <=> FADH2 + Crotonoyl-CoA (R01175, EC 1.3.8.7). Catalysed by acyl-CoA dehydrogenase: Intca_0258, Intca_2385, Intca_3142, Intca_3200, Intca_3209.
26. Crotonoyl-CoA <=> (S)-3-Hydroxybutanoyl-CoA. (S)-3-Hydroxybutanoyl-CoA <=> Crotonoyl-CoA + H2O (R03026, EC 4.2.1.150, 4.2.1.17). Catalysed by enoyl-CoA hydratase: Intca_0259, Intca_2395; short-chain-enoyl-CoA hydratase: Intca_0376.
27. (S)-3-Hydroxybutanoyl-CoA <=> Acetoacetyl-CoA. Reaction R01975.
28. Acetoacetyl-CoA <=> Acetyl-CoA. 2 Acetyl-CoA <=> CoA + Acetoacetyl-CoA (R00238, EC 2.3.1.16, 2.3.1.9). Catalysed by acetyl-CoA C-acetyltransferase: Intca_0938, Intca_1413, Intca_1890, Intca_2410; acetyl-CoA acyltransferase: Intca_1913.

Reductive citrate cycle (Arnon-Buchanan cycle) (module M00173, partly present)
1. Acetyl-CoA <=> Pyruvate. Reaction R01196 (Intca_0709, Intca_0708, Intca_3070), as in the alternative to steps 1-3 of module M00307. Alternatively: Reaction R10866 (Intca_3070), as in the alternative to steps 1-3 of module M00307.
2. Pyruvate <=> Phosphoenolpyruvate. ATP + Pyruvate + H2O <=> AMP + Phosphoenolpyruvate + Orthophosphate (R00199, EC 2.7.9.2). Catalysed by pyruvate, water dikinase: Intca_0159. Alternatively: ATP + Pyruvate + Orthophosphate <=> AMP + Phosphoenolpyruvate + Diphosphate (R00206, EC 2.7.9.1). Catalysed by pyruvate, orthophosphate dikinase: Intca_3330.
3. Phosphoenolpyruvate <=> Oxaloacetate. Reaction R00345.
- Alternative to steps 2-3: Pyruvate <=> Oxaloacetate. ATP + Pyruvate + HCO3- <=> ADP + Orthophosphate + Oxaloacetate (R00344, EC 6.4.1.1). Catalysed by pyruvate carboxylase: Intca_R0022.
4. Oxaloacetate <=> (S)-Malate. Reaction R00342 (Intca_1119), as in step 10 of module M00009.
5. (S)-Malate <=> Fumarate. Reaction R01082 (Intca_2699, Intca_0703), as in step 9 of module M00009.
6. Fumarate <=> Succinate. Reaction R02164 (Intca_1202, Intca_1201, Intca_1203), as in step 8 of module M00009.
7. Succinate <=> Succinyl-CoA. Reaction R00405 (Intca_1063, Intca_1062), as in step 7 of module M00009.
8. Succinyl-CoA <=> 2-Oxoglutarate. Reaction R01197 (Intca_0709, Intca_0708), as in the alternative to steps 4-5 of module M00009.
9. 2-Oxoglutarate <=> Isocitrate. Reaction R00267 (Intca_0556), as in step 3 of module M00009.
10. Isocitrate <=> cis-Aconitate. Reaction R01900 (Intca_1927), as in step 2 of module M00009.
11. cis-Aconitate <=> Citrate. Reaction R01325 (Intca_1927), as in step 2 of module M00009.
12. Citrate <=> (3S)-Citryl-CoA. Reaction R01322.
13. (3S)-Citryl-CoA <=> Oxaloacetate + Acetyl-CoA. Reaction R00354.

Tetrahydrofolate biosynthesis, GTP => THF (module M00126, partly present)
1. GTP <=> Formamidopyrimidine nucleoside triphosphate. GTP + H2O <=> Formamidopyrimidine nucleoside triphosphate (R00428, EC 3.5.4.16). Catalysed by GTP cyclohydrolase IA: Intca_0601.
2. Formamidopyrimidine nucleoside triphosphate <=> 2,5-Diaminopyrimidine nucleoside triphosphate. Formamidopyrimidine nucleoside triphosphate + H2O <=> 2,5-Diaminopyrimidine nucleoside triphosphate + Formate (R05046, EC 3.5.4.16). Catalysed by GTP cyclohydrolase IA: Intca_0601.
3. 2,5-Diaminopyrimidine nucleoside triphosphate <=> 2,5-Diamino-6-(5'-triphosphoryl-3',4'-trihydroxy-2'-oxopentyl)-amino-4-oxopyrimidine (R05048, EC 3.5.4.16). Catalysed by GTP cyclohydrolase IA: Intca_0601.
4. 2,5-Diamino-6-(5'-triphosphoryl-3',4'-trihydroxy-2'-oxopentyl)-amino-4-oxopyrimidine <=> 7,8-Dihydroneopterin 3'-triphosphate. 7,8-Dihydroneopterin 3'-triphosphate + H2O <=> 2,5-Diamino-6-(5'-triphosphoryl-3',4'-trihydroxy-2'-oxopentyl)-amino-4-oxopyrimidine (R04639, EC 3.5.4.16). Catalysed by GTP cyclohydrolase IA: Intca_0601.
5. 7,8-Dihydroneopterin 3'-triphosphate <=> Dihydroneopterin phosphate. Reaction R04638.
6. Dihydroneopterin phosphate <=> 7,8-Dihydroneopterin. Reaction R04621.
7. 7,8-Dihydroneopterin <=> 6-(Hydroxymethyl)-7,8-dihydropterin. 7,8-Dihydroneopterin <=> Glycolaldehyde + 6-(Hydroxymethyl)-7,8-dihydropterin (R03504, EC 4.1.2.25). Catalysed by dihydroneopterin aldolase / 2-amino-4-hydroxy-6-hydroxymethyldihydropteridine diphosphokinase: Intca_0603.
8. 6-(Hydroxymethyl)-7,8-dihydropterin <=> 6-Hydroxymethyl-7,8-dihydropterin diphosphate. ATP + 6-(Hydroxymethyl)-7,8-dihydropterin <=> AMP + 6-Hydroxymethyl-7,8-dihydropterin diphosphate (R03503, EC 2.7.6.3). Catalysed by dihydroneopterin aldolase / 2-amino-4-hydroxy-6-hydroxymethyldihydropteridine diphosphokinase: Intca_0603.
9. From the product of step 7: 6-(Hydroxymethyl)-7,8-dihydropterin <=> Dihydropteroate. 6-(Hydroxymethyl)-7,8-dihydropterin + 4-Aminobenzoate <=> Dihydropteroate + H2O (R03066, EC 2.5.1.15). Catalysed by dihydropteroate synthase: Intca_0305, Intca_0602.
10. From the product of step 8: 6-Hydroxymethyl-7,8-dihydropterin diphosphate <=> Dihydropteroate. 6-Hydroxymethyl-7,8-dihydropterin diphosphate + 4-Aminobenzoate <=> Diphosphate + Dihydropteroate (R03067, EC 2.5.1.15). Catalysed by dihydropteroate synthase: Intca_0305, Intca_0602.
11. Dihydropteroate <=> Dihydrofolate. ATP + Dihydropteroate + L-Glutamate <=> ADP + Orthophosphate + Dihydrofolate (R02237, EC 6.3.2.12, 6.3.2.17). Catalysed by dihydrofolate synthase / folylpolyglutamate synthase: Intca_2212.
12. Dihydrofolate <=> Tetrahydrofolate. Tetrahydrofolate + NAD+ <=> Dihydrofolate + NADH + H+ (R00936, EC 1.5.1.3). Catalysed by dihydrofolate reductase: Intca_2184. Alternatively: Tetrahydrofolate + NADP+ <=> Dihydrofolate + NADPH + H+ (R00939, EC 1.5.1.3). Catalysed by dihydrofolate reductase: Intca_2184.

Cobalamin biosynthesis, aerobic, uroporphyrinogen III => precorrin 2 => cobyrinate a,c-diamide (module M00925, partly present)
1. Uroporphyrinogen III <=> Precorrin 2. Reaction R03194 (Intca_0084, Intca_0802, Intca_0660), as in step 6 of module M00846.
2. Precorrin 2 <=> Precorrin 3A. S-Adenosyl-L-methionine + Precorrin 2 <=> S-Adenosyl-L-homocysteine + Precorrin 3A + H+ (R03948, EC 2.1.1.130). Catalysed by precorrin-2 C20-methyltransferase / precorrin-3B C17-methyltransferase: precorrin-3 (Intca_0773).
3. Precorrin 3A <=> Precorrin 3B. Precorrin 3A + Oxygen + NADH + H+ <=> Precorrin 3B + NAD+ + H2O (R05217, EC 1.14.13.83). Catalysed by precorrin-3B synthase: Intca_0797.
4. Precorrin 3B <=> Precorrin 4. S-Adenosyl-L-methionine + Precorrin 3B <=> S-Adenosyl-L-homocysteine + Precorrin 4 (R05180, EC 2.1.1.131). Catalysed by precorrin-2 C20-methyltransferase / precorrin-3B C17-methyltransferase: precorrin-3.
5. Precorrin 4 <=> Precorrin 5. S-Adenosyl-L-methionine + Precorrin 4 <=> S-Adenosyl-L-homocysteine + Precorrin 5 (R05181, EC 2.1.1.133). Catalysed by precorrin-4/cobalt-precorrin-4 C11-methyltransferase: Intca_0807.
6. Precorrin 5 <=> Precorrin 6X. Precorrin 6X + Acetate + S-Adenosyl-L-homocysteine <=> Precorrin 5 + S-Adenosyl-L-methionine + H2O (R05219, EC 2.1.1.152). Catalysed by precorrin-6A synthase: Intca_0163, Intca_0799.
7. Precorrin 6X <=> Precorrin 6Y. Precorrin 6Y + NADP+ <=> Precorrin 6X + NADPH + H+ (R05150, EC 1.3.1.54). Catalysed by precorrin-6A/cobalt-precorrin-6A reductase: Intca_0801.
8. Precorrin 6Y <=> Precorrin 8X. 2 S-Adenosyl-L-methionine + Precorrin 6Y <=> 2 S-Adenosyl-L-homocysteine + Precorrin 8X + CO2 (R05149, EC 2.1.1.132). Catalysed by precorrin-6B C5,15-methyltransferase / cobalt-precorrin-6B C5,C15-methyltransferase: Intca_0806.
9. Precorrin 8X <=> Hydrogenobyrinate (R05177, EC 5.4.99.61). Catalysed by precorrin-8X/cobalt-precorrin-8 methylmutase: Intca_0774.
10. Hydrogenobyrinate <=> Hydrogenobyrinate a,c diamide. Hydrogenobyrinate + 2 L-Glutamine + 2 ATP + 2 H2O <=> Hydrogenobyrinate a,c diamide + 2 Orthophosphate + 2 L-Glutamate + 2 ADP (R05224, EC 6.3.5.9). Catalysed by cobyrinic acid a,c-diamide synthase: hydrogenobyrinic (Intca_0803).
11. Hydrogenobyrinate a,c diamide <=> Cob(II)yrinate a,c diamide. Hydrogenobyrinate a,c diamide + Cobalt ion + ATP + H2O <=> Cob(II)yrinate a,c diamide + Orthophosphate + ADP + H+ (R05227, EC 6.6.1.2). Catalysed by cobaltochelatase CobN: Intca_0798.

Heme biosynthesis, plants and bacteria, glutamate => heme (module M00121, partly present)
1. L-Glutamate <=> L-Glutamyl-tRNA(Glu). tRNA(Glu) + L-Glutamate + ATP <=> L-Glutamyl-tRNA(Glu) + Diphosphate + AMP (R05578, EC 6.1.1.17). Catalysed by glutamyl-tRNA synthetase: Intca_2337.
2. L-Glutamyl-tRNA(Glu) <=> (S)-4-Amino-5-oxopentanoate. Reaction R04109 (Intca_0658), as in step 1 of module M00926.
3. (S)-4-Amino-5-oxopentanoate <=> 5-Aminolevulinate. Reaction R02272 (Intca_0663, Intca_3313, Intca_3583), as in step 2 of module M00926.
4. 5-Aminolevulinate <=> Porphobilinogen. Reaction R00036 (Intca_0661), as in step 3 of module M00926.
5. Porphobilinogen <=> Hydroxymethylbilane. Reaction R00084 (Intca_0659), as in step 4 of module M00926.
6. Hydroxymethylbilane <=> Uroporphyrinogen III. Reaction R03165 (Intca_0660), as in step 5 of module M00926.
7. Uroporphyrinogen III <=> Coproporphyrinogen III. Reaction R03197 (Intca_1910), as in step 6 of module M00926.
8. Coproporphyrinogen III <=> Protoporphyrinogen IX. Reaction R03220 or R06895.
9. Protoporphyrinogen IX <=> Protoporphyrin. Protoporphyrinogen IX + 3 Oxygen <=> Protoporphyrin + 3 Hydrogen peroxide (R03222, EC 1.3.3.4). Catalysed by protoporphyrinogen/coproporphyrinogen III oxidase: Intca_1907, Intca_2260.
10. Protoporphyrin <=> Heme. Protoporphyrin + Fe2+ <=> Heme + 2 H+ (R00310, EC 4.98.1.1). Catalysed by protoporphyrin/coproporphyrin ferrochelatase: Intca_1939.

Riboflavin biosynthesis, plants and bacteria, GTP => riboflavin/FMN/FAD (module M00125, partly present)
1. GTP <=> 2,5-Diamino-6-(5-phospho-D-ribosylamino)pyrimidin-4(3H)-one. GTP + 4 H2O <=> Formate + 2,5-Diamino-6-(5-phospho-D-ribosylamino)pyrimidin-4(3H)-one + 2 Orthophosphate (R00425, EC 3.5.4.25). Catalysed by GTP cyclohydrolase II: Intca_1032; 3,4-dihydroxy 2-butanone 4-phosphate synthase / GTP cyclohydrolase II: GTP cyclohydrolase II (Intca_1623).
2. 2,5-Diamino-6-(5-phospho-D-ribosylamino)pyrimidin-4(3H)-one <=> 5-Amino-6-(5'-phosphoribosylamino)uracil. 2,5-Diamino-6-(5-phospho-D-ribosylamino)pyrimidin-4(3H)-one + H2O <=> 5-Amino-6-(5'-phosphoribosylamino)uracil + Ammonia (R03459, EC 3.5.4.26). Catalysed by diaminohydroxyphosphoribosylaminopyrimidine deaminase / 5-amino-6-(5-phosphoribosylamino)uracil reductase: diaminohydroxyphosphoribosylam (Intca_1621).
3. 5-Amino-6-(5'-phosphoribosylamino)uracil <=> 5-Amino-6-(5'-phospho-D-ribitylamino)uracil. 5-Amino-6-(5'-phospho-D-ribitylamino)uracil + NADP+ <=> 5-Amino-6-(5'-phosphoribosylamino)uracil + NADPH + H+ (R03458, EC 1.1.1.193). Catalysed by diaminohydroxyphosphoribosylaminopyrimidine deaminase / 5-amino-6-(5-phosphoribosylamino)uracil reductase: diaminohydroxyphosphoribosylam.
4. 5-Amino-6-(5'-phospho-D-ribitylamino)uracil <=> 5-Amino-6-(1-D-ribitylamino)uracil. Reaction R07280.
5. New starting compound: D-Ribulose 5-phosphate <=> L-3,4-Dihydroxybutan-2-one 4-phosphate. D-Ribulose 5-phosphate <=> L-3,4-Dihydroxybutan-2-one 4-phosphate + Formate (R07281, EC 4.1.99.12). Catalysed by 3,4-dihydroxy 2-butanone 4-phosphate synthase / GTP cyclohydrolase II: GTP cyclohydrolase II.
6. 5-Amino-6-(1-D-ribitylamino)uracil + L-3,4-Dihydroxybutan-2-one 4-phosphate <=> 6,7-Dimethyl-8-(D-ribityl)lumazine. 5-Amino-6-(1-D-ribitylamino)uracil + L-3,4-Dihydroxybutan-2-one 4-phosphate <=> 6,7-Dimethyl-8-(D-ribityl)lumazine + 2 H2O + Orthophosphate (R04457, EC 2.5.1.78). Catalysed by 6,7-dimethyl-8-ribityllumazine synthase: Intca_1624.
7. 6,7-Dimethyl-8-(D-ribityl)lumazine <=> Riboflavin. 2 6,7-Dimethyl-8-(D-ribityl)lumazine <=> Riboflavin + 5-Amino-6-(1-D-ribitylamino)uracil (R00066, EC 2.5.1.9). Catalysed by riboflavin synthase: Intca_1622.
8. Riboflavin <=> FMN. ATP + Riboflavin <=> ADP + FMN (R00549, EC 2.7.1.26). Catalysed by riboflavin kinase / FMN adenylyltransferase: riboflavin (Intca_2222).
9. FMN <=> FAD. ATP + FMN <=> Diphosphate + FAD (R00161, EC 2.7.7.2). Catalysed by riboflavin kinase / FMN adenylyltransferase: riboflavin.

De novo pyrimidine biosynthesis, glutamine (+ PRPP) => UMP (module M00051, partly present)
1. L-Glutamine <=> Carbamoyl phosphate. 2 ATP + L-Glutamine + HCO3- + H2O <=> 2 ADP + Orthophosphate + L-Glutamate + Carbamoyl phosphate (R00575, EC 6.3.5.5). Catalysed by carbamoyl-phosphate synthase large subunit: Intca_1604; carbamoyl-phosphate synthase small subunit: Intca_1603.
2. Carbamoyl phosphate <=> N-Carbamoyl-L-aspartate. Carbamoyl phosphate + L-Aspartate <=> Orthophosphate + N-Carbamoyl-L-aspartate (R01397, EC 2.1.3.2). Catalysed by aspartate carbamoyltransferase catalytic subunit: Intca_1601.
3. N-Carbamoyl-L-aspartate <=> (S)-Dihydroorotate. (S)-Dihydroorotate + H2O <=> N-Carbamoyl-L-aspartate (R01993, EC 3.5.2.3). Catalysed by dihydroorotase: Intca_1602.
4. (S)-Dihydroorotate <=> Orotate. (S)-Dihydroorotate + Fumarate <=> Orotate + Succinate (R01867, EC 1.3.98.1). Catalysed by dihydroorotate dehydrogenase (fumarate): Intca_3069. Alternatively: (S)-Dihydroorotate + Quinone <=> Orotate + Hydroquinone (R01868, EC 1.3.5.2). Catalysed by dihydroorotate dehydrogenase: Intca_0223. Alternatively: (S)-Dihydroorotate + NAD+ <=> Orotate + H+ + NADH (R01869, EC 1.3.1.14). Catalysed by dihydroorotate dehydrogenase (NAD+) catalytic subunit: Intca_1606.
5. Orotate + 5-Phospho-alpha-D-ribose 1-diphosphate <=> Orotidine 5'-phosphate. Orotidine 5'-phosphate + Diphosphate <=> Orotate + 5-Phospho-alpha-D-ribose 1-diphosphate (R01870, EC 2.4.2.10). Catalysed by orotate phosphoribosyltransferase: Intca_3274.
6. Orotidine 5'-phosphate <=> UMP. Orotidine 5'-phosphate <=> UMP + CO2 (R00965, EC 4.1.1.23). Catalysed by orotidine-5'-phosphate decarboxylase: Intca_1607.

Deoxyribonucleotide biosynthesis, ADP/GDP/CDP/UDP => dATP/dGTP/dCTP/dUTP (module M00053, partly present)
1. ADP <=> dADP. dADP + Thioredoxin disulfide + H2O <=> Thioredoxin + ADP (R02017, EC 1.17.4.1). Catalysed by ribonucleoside-diphosphate reductase alpha chain: Intca_1442.
2. dADP <=> dATP. ATP + dADP <=> ADP + dATP (R01137, EC 2.7.4.6). Catalysed by nucleoside-diphosphate kinase: Intca_2209.
3. New starting compound: GDP <=> dGDP. dGDP + Thioredoxin disulfide + H2O <=> GDP + Thioredoxin (R02019, EC 1.17.4.1). Catalysed by ribonucleoside-diphosphate reductase alpha chain: Intca_1442.
4. dGDP <=> dGTP. ATP + dGDP <=> ADP + dGTP (R01857, EC 2.7.4.6). Catalysed by nucleoside-diphosphate kinase: Intca_2209.
5. New starting compound: CDP <=> dCDP. dCDP + Thioredoxin disulfide + H2O <=> Thioredoxin + CDP (R02024, EC 1.17.4.1). Catalysed by ribonucleoside-diphosphate reductase alpha chain: Intca_1442.
6. dCDP <=> dCTP. ATP + dCDP <=> ADP + dCTP (R02326, EC 2.7.4.6). Catalysed by nucleoside-diphosphate kinase: Intca_2209.
7. New starting compound: UDP <=> dUDP. dUDP + Thioredoxin disulfide + H2O <=> Thioredoxin + UDP (R02018, EC 1.17.4.1). Catalysed by ribonucleoside-diphosphate reductase alpha chain: Intca_1442.
8. dUDP <=> dUTP. ATP + dUDP <=> ADP + dUTP (R02331, EC 2.7.4.6). Catalysed by nucleoside-diphosphate kinase: Intca_2209.

Leucine degradation, leucine => acetoacetate + acetyl-CoA (module M00036, partly present)
1. L-Leucine <=> 4-Methyl-2-oxopentanoate. L-Leucine + 2-Oxoglutarate <=> 4-Methyl-2-oxopentanoate + L-Glutamate (R01090, EC 2.6.1.42). Catalysed by branched-chain amino acid aminotransferase: Intca_1895, Intca_2355.
2. 4-Methyl-2-oxopentanoate + Enzyme N6-(lipoyl)lysine => [Dihydrolipoyllysine-residue (2-methylpropanoyl)transferase] S-(3-methylbutanoyl)dihydrolipoyllysine. 4-Methyl-2-oxopentanoate + Thiamin diphosphate <=> 3-Methyl-1-hydroxybutyl-ThPP + CO2 (R07601, EC 1.2.4.4). Catalysed by 2-oxoisovalerate dehydrogenase E1 component subunit alpha: Intca_0248; 2-oxoisovalerate dehydrogenase E1 component subunit beta: Intca_0249. Then: 3-Methyl-1-hydroxybutyl-ThPP + Enzyme N6-(lipoyl)lysine <=> [Dihydrolipoyllysine-residue (2-methylpropanoyl)transferase] S-(3-methylbutanoyl)dihydrolipoyllysine + Thiamin diphosphate (R07602, EC 1.2.4.4). Catalysed by 2-oxoisovalerate dehydrogenase E1 component subunit alpha: Intca_0248; 2-oxoisovalerate dehydrogenase E1 component subunit beta: Intca_0249.
3. [Dihydrolipoyllysine-residue (2-methylpropanoyl)transferase] S-(3-methylbutanoyl)dihydrolipoyllysine <=> 3-Methylbutanoyl-CoA + Enzyme N6-(dihydrolipoyl)lysine. 3-Methylbutanoyl-CoA + Enzyme N6-(dihydrolipoyl)lysine <=> CoA + [Dihydrolipoyllysine-residue (2-methylpropanoyl)transferase] S-(3-methylbutanoyl)dihydrolipoyllysine (R04097, EC 2.3.1.168). Catalysed by 2-oxoisovalerate dehydrogenase E2 component (dihydrolipoyl transacylase): Intca_0250.
4. Enzyme N6-(dihydrolipoyl)lysine <=> Enzyme N6-(lipoyl)lysine. Reaction R07618 (Intca_2017, Intca_2203), as in step 6 of module M00009.
5. From the product of step 3: 3-Methylbutanoyl-CoA <=> 3-Methylcrotonyl-CoA. 3-Methylbutanoyl-CoA + FAD <=> 3-Methylcrotonyl-CoA + FADH2 (R04095, EC 1.3.8.7). Catalysed by acyl-CoA dehydrogenase: Intca_0258, Intca_2385, Intca_3142, Intca_3200, Intca_3209.
6. 3-Methylcrotonyl-CoA <=> 3-Methylglutaconyl-CoA. Reaction R04138.
7. 3-Methylglutaconyl-CoA <=> (S)-3-Hydroxy-3-methylglutaryl-CoA. Reaction R02085.
8. (S)-3-Hydroxy-3-methylglutaryl-CoA <=> Acetoacetate. (S)-3-Hydroxy-3-methylglutaryl-CoA <=> Acetyl-CoA + Acetoacetate (R01360, EC 4.1.3.4). Catalysed by hydroxymethylglutaryl-CoA lyase: Intca_0734, Intca_1827.

Menaquinone biosynthesis, chorismate (+ polyprenyl-PP) => menaquinol (module M00116, partly present)
1. Chorismate <=> Isochorismate (R01717, EC 5.4.4.2). Catalysed by menaquinone-specific isochorismate synthase: Intca_0683.
2. Isochorismate <=> 2-Succinyl-5-enolpyruvyl-6-hydroxy-3-cyclohexene-1-carboxylate. Isochorismate + 2-Oxoglutarate <=> 2-Succinyl-5-enolpyruvyl-6-hydroxy-3-cyclohexene-1-carboxylate + CO2 (R08165, EC 2.2.1.9). Catalysed by 2-succinyl-5-enolpyruvyl-6-hydroxy-3-cyclohexene-1-carboxylate synthase: Intca_0682.
3. 2-Succinyl-5-enolpyruvyl-6-hydroxy-3-cyclohexene-1-carboxylate <=> (1R,6R)-6-Hydroxy-2-succinylcyclohexa-2,4-diene-1-carboxylate. Reaction R08166.
4. (1R,6R)-6-Hydroxy-2-succinylcyclohexa-2,4-diene-1-carboxylate <=> 2-Succinylbenzoate. 2-Succinylbenzoate + H2O <=> (1R,6R)-6-Hydroxy-2-succinylcyclohexa-2,4-diene-1-carboxylate (R04031, EC 4.2.1.113). Catalysed by o-succinylbenzoate synthase: Intca_0680.
5. 2-Succinylbenzoate <=> 2-Succinylbenzoyl-CoA. ATP + 2-Succinylbenzoate + CoA <=> AMP + Diphosphate + 2-Succinylbenzoyl-CoA (R04030, EC 6.2.1.26). Catalysed by o-succinylbenzoate---CoA ligase: Intca_0672.
6. 2-Succinylbenzoyl-CoA <=> 1,4-Dihydroxy-2-naphthoyl-CoA. 2-Succinylbenzoyl-CoA <=> 1,4-Dihydroxy-2-naphthoyl-CoA + H2O (R07263, EC 4.1.3.36). Catalysed by naphthoate synthase: Intca_0676.
7. 1,4-Dihydroxy-2-naphthoyl-CoA <=> 1,4-Dihydroxy-2-naphthoate. Reaction R07262.
8. 1,4-Dihydroxy-2-naphthoate + all-trans-Polyprenyl diphosphate <=> Demethylmenaquinol. all-trans-Polyprenyl diphosphate + 1,4-Dihydroxy-2-naphthoate <=> Demethylmenaquinol + Diphosphate + CO2 (R10757, EC 2.5.1.74). Catalysed by 1,4-dihydroxy-2-naphthoate polyprenyltransferase: Intca_0670.
9. Demethylmenaquinol <=> Menaquinol. Demethylmenaquinol + S-Adenosyl-L-methionine <=> Menaquinol + S-Adenosyl-L-homocysteine (R09736, EC 2.1.1.163). Catalysed by demethylmenaquinone methyltransferase / 2-methoxy-6-polyprenyl-1,4-benzoquinol methylase: 2-octaprenyl-6-methoxy-1 (Intca_0684).

Phenylacetate degradation, phenylaxetate => acetyl-CoA/succinyl-CoA (module M00878, partly present)
1. Phenylacetic acid <=> Phenylacetyl-CoA. ATP + Phenylacetic acid + CoA <=> AMP + Diphosphate + Phenylacetyl-CoA (R02539, EC 6.2.1.30). Catalysed by phenylacetate-CoA ligase: Intca_0224.
2. Phenylacetyl-CoA <=> 2-(1,2-Epoxy-1,2-dihydrophenyl)acetyl-CoA. Phenylacetyl-CoA + Oxygen + NADPH + H+ <=> 2-(1,2-Epoxy-1,2-dihydrophenyl)acetyl-CoA + H2O + NADP+ (R09838, EC 1.14.13.149). Catalysed by ring-1,2-phenylacetyl-CoA epoxidase subunit PaaA: Intca_2191; ring-1,2-phenylacetyl-CoA epoxidase subunit PaaC: Intca_2189; ring-1,2-phenylacetyl-CoA epoxidase subunit PaaD: Intca_2188.
3. 2-(1,2-Epoxy-1,2-dihydrophenyl)acetyl-CoA <=> 2-Oxepin-2(3H)-ylideneacetyl-CoA (R09837, EC 5.3.3.18). Catalysed by 2-(1,2-epoxy-1,2-dihydrophenyl)acetyl-CoA isomerase: Intca_0581, Intca_2598.
4. 2-Oxepin-2(3H)-ylideneacetyl-CoA <=> 3-Oxo-5,6-dehydrosuberyl-CoA semialdehyde. Reaction R09836.
5. 3-Oxo-5,6-dehydrosuberyl-CoA semialdehyde <=> 3-Oxo-5,6-dehydrosuberyl-CoA. Reaction R09820.
6. 3-Oxo-5,6-dehydrosuberyl-CoA <=> 5-Carboxy-2-pentenoyl-CoA. 3-Oxo-5,6-dehydrosuberyl-CoA + CoA <=> 5-Carboxy-2-pentenoyl-CoA + Acetyl-CoA (R09839, EC 2.3.1.223). Catalysed by 2-(1,2-epoxy-1,2-dihydrophenyl)acetyl-CoA isomerase: Intca_0581, Intca_2598.
7. 5-Carboxy-2-pentenoyl-CoA <=> (3S)-3-Hydroxyadipyl-CoA. 5-Carboxy-2-pentenoyl-CoA + H2O <=> (3S)-3-Hydroxyadipyl-CoA (R06942, EC 4.2.1.17). Catalysed by enoyl-CoA hydratase: Intca_0259, Intca_2395.
8. (3S)-3-Hydroxyadipyl-CoA <=> 3-Oxoadipyl-CoA. (3S)-3-Hydroxyadipyl-CoA + NAD+ <=> 3-Oxoadipyl-CoA + NADH + H+ (R06941, EC 1.1.1.157). Catalysed by 3-hydroxybutyryl-CoA dehydrogenase: Intca_0237, Intca_2421.
9. 3-Oxoadipyl-CoA <=> Succinyl-CoA. Succinyl-CoA + Acetyl-CoA <=> CoA + 3-Oxoadipyl-CoA (R00829, EC 2.3.1.16). Catalysed by acetyl-CoA acyltransferase: Intca_1913.

Tryptophan biosynthesis, chorismate => tryptophan (module M00023, partly present)
1. Chorismate <=> Anthranilate. Chorismate + Ammonia <=> Anthranilate + Pyruvate + H2O (R00985, EC 4.1.3.27). Catalysed by anthranilate synthase component I: Intca_1637. Alternatively: Chorismate + L-Glutamine <=> Anthranilate + Pyruvate + L-Glutamate (R00986, EC 4.1.3.27). Catalysed by anthranilate synthase component I: Intca_1637.
2. Anthranilate <=> N-(5-Phospho-D-ribosyl)anthranilate. N-(5-Phospho-D-ribosyl)anthranilate + Diphosphate <=> Anthranilate + 5-Phospho-alpha-D-ribose 1-diphosphate (R01073, EC 2.4.2.18). Catalysed by anthranilate phosphoribosyltransferase: Intca_1980.
3. N-(5-Phospho-D-ribosyl)anthranilate <=> 1-(2-Carboxyphenylamino)-1-deoxy-D-ribulose 5-phosphate (R03509, EC 5.3.1.24). Catalysed by phosphoribosyl isomerase A: Intca_1542.
4. 1-(2-Carboxyphenylamino)-1-deoxy-D-ribulose 5-phosphate <=> Indoleglycerol phosphate. 1-(2-Carboxyphenylamino)-1-deoxy-D-ribulose 5-phosphate <=> Indoleglycerol phosphate + CO2 + H2O (R03508, EC 4.1.1.48). Catalysed by indole-3-glycerol phosphate synthase: Intca_1640.
5. Indoleglycerol phosphate <=> L-Tryptophan. L-Serine + Indoleglycerol phosphate <=> L-Tryptophan + D-Glyceraldehyde 3-phosphate + H2O (R02722, EC 4.2.1.20). Catalysed by tryptophan synthase alpha chain: Intca_1642; tryptophan synthase beta chain: Intca_1641.

Glyoxylate cycle (module M00012, partly present)
1. Acetyl-CoA + Oxaloacetate <=> Citrate. Reaction R00351 (Intca_0748, Intca_0823, Intca_2606), as in step 1 of module M00009.
2. Citrate <=> cis-Aconitate. Reaction R01325 (Intca_1927), as in step 2 of module M00009.
3. cis-Aconitate <=> Isocitrate. Reaction R01900 (Intca_1927), as in step 2 of module M00009.
4. Isocitrate <=> Glyoxylate. Reaction R00479.
5. Acetyl-CoA + Glyoxylate <=> (S)-Malate. (S)-Malate + CoA <=> Acetyl-CoA + H2O + Glyoxylate (R00472, EC 2.3.3.9). Catalysed by malate synthase: Intca_0825. Alternatively: L-Malyl-CoA <=> Acetyl-CoA + Glyoxylate (R00473, EC 4.1.3.24). Catalysed by malyl-CoA/(S)-citramalyl-CoA lyase: Intca_2587. Then: L-Malyl-CoA + H2O <=> (S)-Malate + CoA (R10612).
6. (S)-Malate <=> Oxaloacetate. Reaction R00342 (Intca_1119), as in step 10 of module M00009.

Pyrimidine deoxyribonucleotide biosynthesis, UDP => dTTP (module M00938, partly present)
1. UDP <=> dUDP. Reaction R02018 (Intca_1442), as in step 7 of module M00053.
2. dUDP <=> dUTP. Reaction R02331 (Intca_2209), as in step 8 of module M00053.
3. dUTP <=> dUMP. dUTP + H2O <=> dUMP + Diphosphate (R02100, EC 3.6.1.23). Catalysed by dUTP diphosphatase: Intca_1935.
4. dUMP <=> dTMP. dUMP + 5,10-Methylenetetrahydrofolate <=> Dihydrofolate + dTMP (R02101, EC 2.1.1.45). Catalysed by thymidylate synthase: Intca_2185.
5. dTMP <=> dTDP. ATP + dTMP <=> ADP + dTDP (R02094, EC 2.7.4.9). Catalysed by dTMP kinase: Intca_0572.
6. dTDP <=> dTTP. ATP + dTDP <=> ADP + dTTP (R02093, EC 2.7.4.6). Catalysed by nucleoside-diphosphate kinase: Intca_2209.

Thiamine biosynthesis, prokaryotes, AIR (+ DXP/glycine) => TMP/TPP (module M00895, partly present)
1. Sulfur-carrier protein <=> Adenylyl-[sulfur-carrier protein]. Reaction R07459.
2. Adenylyl-[sulfur-carrier protein] <=> Thiocarboxy-[sulfur-carrier protein]. Reaction R07461.
3. New starting compound: Glycine <=> Iminoglycine. Glycine + Oxygen <=> Iminoglycine + Hydrogen peroxide (R07463, EC 1.4.3.19). Catalysed by glycine oxidase: Intca_1403.
4. 1-Deoxy-D-xylulose 5-phosphate + Iminoglycine + Thiocarboxy-[sulfur-carrier protein] <=> 2-[(2R,5Z)-2-Carboxy-4-methylthiazol-5(2H)-ylidene]ethyl phosphate. 1-Deoxy-D-xylulose 5-phosphate + Iminoglycine + Thiocarboxy-[sulfur-carrier protein] <=> 2-[(2R,5Z)-2-Carboxy-4-methylthiazol-5(2H)-ylidene]ethyl phosphate + Sulfur-carrier protein + 2 H2O (R10247, EC 2.8.1.10). Catalysed by thiazole synthase: Intca_1401.
5. 2-[(2R,5Z)-2-Carboxy-4-methylthiazol-5(2H)-ylidene]ethyl phosphate <=> 2-(2-Carboxy-4-methylthiazol-5-yl)ethyl phosphate. Reaction R09977.
6. New starting compound: Aminoimidazole ribotide <=> 4-Amino-2-methyl-5-(phosphooxymethyl)pyrimidine. Aminoimidazole ribotide + S-Adenosyl-L-methionine <=> 4-Amino-2-methyl-5-(phosphooxymethyl)pyrimidine + 5'-Deoxyadenosine + L-Methionine + Formate + CO (R03472, EC 4.1.99.17). Catalysed by phosphomethylpyrimidine synthase: Intca_1398.
7. 4-Amino-2-methyl-5-(phosphooxymethyl)pyrimidine <=> 4-Amino-5-hydroxymethyl-2-methylpyrimidine diphosphate. ATP + 4-Amino-2-methyl-5-(phosphooxymethyl)pyrimidine <=> ADP + 4-Amino-5-hydroxymethyl-2-methylpyrimidine diphosphate (R04509, EC 2.7.4.7). Catalysed by hydroxymethylpyrimidine/phosphomethylpyrimidine kinase: hydroxymethylpyrimidine (Intca_1399).
8. 4-Amino-5-hydroxymethyl-2-methylpyrimidine diphosphate + 2-(2-Carboxy-4-methylthiazol-5-yl)ethyl phosphate <=> Thiamin monophosphate. 4-Amino-5-hydroxymethyl-2-methylpyrimidine diphosphate + 2-(2-Carboxy-4-methylthiazol-5-yl)ethyl phosphate <=> Thiamin monophosphate + Diphosphate + CO2 (R10712, EC 2.5.1.3). Catalysed by thiamine-phosphate pyrophosphorylase: Intca_1400, Intca_1404.
9. Thiamin monophosphate <=> Thiamin diphosphate. ATP + Thiamin monophosphate <=> ADP + Thiamin diphosphate (R00617, EC 2.7.4.16). Catalysed by thiamine-monophosphate kinase: Intca_2320.

Shikimate pathway, phosphoenolpyruvate + erythrose-4P => chorismate (module M00022, partly present)
1. Phosphoenolpyruvate + D-Erythrose 4-phosphate <=> 2-Dehydro-3-deoxy-D-arabino-heptonate 7-phosphate. Phosphoenolpyruvate + D-Erythrose 4-phosphate + H2O <=> 2-Dehydro-3-deoxy-D-arabino-heptonate 7-phosphate + Orthophosphate (R01826, EC 2.5.1.54). Catalysed by 3-deoxy-7-phosphoheptulonate synthase: Intca_1966.
2. 2-Dehydro-3-deoxy-D-arabino-heptonate 7-phosphate <=> 3-Dehydroquinate. Reaction R03083.
3. 3-Dehydroquinate <=> 3-Dehydroshikimate. 3-Dehydroquinate <=> 3-Dehydroshikimate + H2O (R03084, EC 4.2.1.10). Catalysed by 3-dehydroquinate dehydratase II: Intca_1595.
4. 3-Dehydroshikimate <=> Shikimate. Reaction R02413.
5. Shikimate <=> Shikimate 3-phosphate. ATP + Shikimate <=> ADP + Shikimate 3-phosphate (R02412, EC 2.7.1.71). Catalysed by shikimate kinase: Intca_1593.
6. Shikimate 3-phosphate <=> 5-O-(1-Carboxyvinyl)-3-phosphoshikimate. Phosphoenolpyruvate + Shikimate 3-phosphate <=> Orthophosphate + 5-O-(1-Carboxyvinyl)-3-phosphoshikimate (R03460, EC 2.5.1.19). Catalysed by 3-phosphoshikimate 1-carboxyvinyltransferase: Intca_2532.
7. 5-O-(1-Carboxyvinyl)-3-phosphoshikimate <=> Chorismate. 5-O-(1-Carboxyvinyl)-3-phosphoshikimate <=> Chorismate + Orthophosphate (R01714, EC 4.2.3.5). Catalysed by chorismate synthase: Intca_1592.
